Alanine, aspartate and glutamate metabolism in Paracoccus denitrificans
Subsystem of Paracoccus_denitrificans_strain_DSM_413_SEED_model (Riemer1818/cattlelyst_models_2021), a genome-scale metabolic model of Paracoccus denitrificans. It holds 16 reactions and 25 genes.
The model file names no subsystems; reactions are grouped by the subsystem or pathway that their identifiers have in BiGG, VMH, KEGG or MetaCyc, so a group may be only a fragment of its pathway.

reaction | equation | compartment | EC | gene rule | PMID
N-Acetyl-L-aspartate amidohydrolase | H2O + N-Acetyl-L-aspartate <-> Acetate + L-Aspartate | cytosol_0 | 3.5.1.15 | fig|266.10.peg.806 | -
L-Aspartic acid:oxygen oxidoreductase (deaminating) | H2O + O2 + L-Aspartate -> NH3 + H2O2 + Oxaloacetate | cytosol_0 | 1.4.3.16, 1.4.3.2 | fig|266.10.peg.3587 | -
L-Aspartate:2-oxoglutarate aminotransferase | 2-Oxoglutarate + L-Aspartate <-> L-Glutamate + Oxaloacetate | cytosol_0 | 2.6.1.1 | fig|266.10.peg.4176 or fig|266.10.peg.4348 or fig|266.10.peg.4400 or fig|266.10.peg.1806 or fig|266.10.peg.4453 or fig|266.10.peg.3007 | -
S 1 pyrroline 5 carboxylate NAD plus oxidoreductase | 2 H2O + NAD + 1-Pyrroline-5-carboxylate <-> NADH + L-Glutamate + H+ | cytosol_0 | 1.5.1.12 | fig|266.10.peg.4395 | -
4-Aminobutanoate:2-oxoglutarate aminotransferase | 2-Oxoglutarate + GABA <-> L-Glutamate + 4-Oxobutanoate | cytosol_0 | 2.6.1.19 | fig|266.10.peg.3567 or fig|266.10.peg.5118 | -
L-Glutamate:ammonia ligase (ADP-forming) | ATP + NH3 + L-Glutamate -> ADP + Phosphate + L-Glutamine + H+ | cytosol_0 | 6.3.1.2 | fig|266.10.peg.3618 | -
L-Glutamine amidohydrolase | H2O + L-Glutamine -> NH3 + L-Glutamate | cytosol_0 | 3.5.1.2, 3.5.1.38, 6.3.5.4 | fig|266.10.peg.808 or fig|266.10.peg.4630 | -
L-Glutamate:NADP+ oxidoreductase (deaminating) | H2O + NADP + L-Glutamate <-> NADPH + NH3 + 2-Oxoglutarate + H+ | cytosol_0 | 1.4.1.3, 1.4.1.4 | fig|266.10.peg.1942 | -
L-Glutamate:NADP+ oxidoreductase (transaminating) | NADP + 2 L-Glutamate <-> NADPH + 2-Oxoglutarate + L-Glutamine + H+ | cytosol_0 | 1.4.1.13 | fig|266.10.peg.1255 and fig|266.10.peg.1253 | -
L-aspartate:L-glutamine amido-ligase (AMP-forming) | H2O + L-Aspartate + L-Glutamine + ATP -> 2 H+ + L-Glutamate + L-Asparagine + PPi + AMP | cytosol_0 | 6.3.5.4 | unknown gene | -
L-Asparagine amidohydrolase | H2O + L-Asparagine -> NH3 + L-Aspartate | cytosol_0 | 3.5.1.1, 3.5.1.38 | fig|266.10.peg.3439 or fig|266.10.peg.343 | -
L-Citrulline:L-aspartate ligase (AMP-forming) | ATP + L-Aspartate + Citrulline <-> PPi + AMP + 2 H+ + L-Argininosuccinate | cytosol_0 | 6.3.4.5 | fig|266.10.peg.1244 | -
2 Nomega L argininosuccinate arginine lyase fumarate forming | L-Argininosuccinate <-> L-Arginine + Fumarate | cytosol_0 | 4.3.2.1 | fig|266.10.peg.2702 | -
L-Aspartate ammonia-lyase | L-Aspartate <-> NH3 + Fumarate | cytosol_0 | 3.5.1.38, 4.3.1.1 | fig|266.10.peg.4399 or fig|266.10.peg.3976 | -
Carbon dioxide ammonia ligase ADP forming carbamate phosphorylating | H2O + 2 ATP + CO2 + NH3 <-> 2 ADP + Phosphate + 3 H+ + Carbamoylphosphate | cytosol_0 | 6.3.4.16, 6.3.4.16- | fig|266.10.peg.2811 | -
L-Alanine:NAD+ oxidoreductase (deaminating) | H2O + NAD + L-Alanine <-> NADH + NH3 + Pyruvate + H+ | cytosol_0 | 1.4.1.1 | fig|266.10.peg.4086 | -

Genes: fig|266.10.peg.3587, fig|266.10.peg.2702, fig|266.10.peg.806, fig|266.10.peg.4395, fig|266.10.peg.3567, fig|266.10.peg.5118, fig|266.10.peg.3618, fig|266.10.peg.2811, fig|266.10.peg.808, fig|266.10.peg.4630, fig|266.10.peg.1942, fig|266.10.peg.4086, fig|266.10.peg.4176, fig|266.10.peg.4348, fig|266.10.peg.4400, fig|266.10.peg.1806, fig|266.10.peg.4453, fig|266.10.peg.3007, fig|266.10.peg.1244, fig|266.10.peg.1255, fig|266.10.peg.1253, fig|266.10.peg.3439, fig|266.10.peg.343, fig|266.10.peg.4399, fig|266.10.peg.3976